Pathway: Other glycan degradation - Streptococcus iniae YSFST01-82
KEGG pathway siz00511
Organism: Streptococcus iniae YSFST01-82 (Prokaryotes > Bacteria > Bacilli > Streptococcus)
Projected from a reference pathway through KEGG orthologs, so not all of it need apply to this organism.
Class: Metabolism > Glycan biosynthesis and metabolism

Genes:
* SI82_09135: sialidase [K01186; EC 3.2.1.18]
* SI82_08110: beta-galactosidase [K01190; EC 3.2.1.23]
* SI82_01860: N-acetyl-beta-D-glucosaminidase [K12373; EC 3.2.1.52]
* SI82_01850: alpha-mannosidase [K01191; EC 3.2.1.24]
